Alcanivorax-pacificus (paromita98/RECONSTRUCTION-OF-GENOME-SCALE-METABOLIC-MODEL): 2-methyladeninyl adenosylcobamide biosynthesis from adenosylcobinamide-GDP
Organism: Isoalcanivorax pacificus
6 reactions and 1 gene.

1. Nicotinate-nucleotide:dimethylbenzimidazole phospho-D-ribosyltransferase (rxn02897_c0), EC 2.4.2.21
   Nicotinate ribonucleotide + Dimethylbenzimidazole <=> H+ + Niacin + alpha-Ribazole 5'-phosphate  (cytosol)
   Genes: NZ_CP004387_1_3763960_3764943

2. alpha-ribazole 5-phosphate phosphatase (rxn03150_c0), EC 3.1.3.73
   H2O + alpha-Ribazole 5'-phosphate => Phosphate + alpha-Ribazole  (cytosol)

3. Adenosylcobalamin 5'-phosphate synthase (rxn03538_c0), EC 2.7.8.26
   alpha-Ribazole + Adenosylcobinamide-GDP <=> H+ + GMP + Calomide  (cytosol)

4. Nicotinate-nucleotide 5-hydroxybenzimidazole phosphoribosyltransferase (rxn10582_c0), EC 2.4.2.21
   Nicotinate ribonucleotide + 5-hydroxybenzimidazole => H+ + Niacin + N1-(5-Phospho-alpha-D-ribosyl)-5-hydroxybenzimidazole  (cytosol)
   Genes: NZ_CP004387_1_3763960_3764943

5. adenosylcobinamide-GDP ribazoletransferase (rxn46006_c0), EC 2.7.8.26
   Adenosylcobinamide-GDP + N1-(5-Phospho-alpha-D-ribosyl)-5-hydroxybenzimidazole => H+ + GMP + Coalpha-[alpha-(5-hydroxybenzimidazolyl)]-Cobeta-adenosylcobamide 5'-phosphate  (cytosol)

6. adenosylcobalamin/?-ribazole phosphatase (rxn48494_c0), EC 3.1.3.73
   H2O + Coalpha-[alpha-(5-hydroxybenzimidazolyl)]-Cobeta-adenosylcobamide 5'-phosphate => Phosphate + Coalpha-[alpha-(5-hydroxybenzimidazolyl)]-Cobeta-adenosylcobamide  (cytosol)